Generated by homology with MetaCyc database (JunGeng/Microbiota-D3): C4 photosynthetic carbon assimilation cycle, PEPCK type
Organism: Bacteroides fragilis YCH46
5 reactions and 5 genes.

1. carbonic anhydrase;carbonate dehydratase;beta-carbonic anhydrase (RXN0-5224), EC 4.2.1.1
   hydrogencarbonate + H+ ⇌ CO2 + H2O  (system)
   Genes: YP_100564.1
   Evidence: PMID 2433278

2. alanine aminotransferase;alanine:2-oxoglutarate aminotransferase;alanine transaminase;glutamatemdashpyruvate aminotransferase;L-alanine:2-oxoglutarate aminotransferase (ALANINE-AMINOTRANSFERASE-RXN), EC 2.6.1.2
   2-oxoglutarate + L-alanine ⇌ L-glutamate + pyruvate  (system)
   Genes: YP_098871.1

3. aspartate aminotransferase;aspartate transaminase (ASPAMINOTRANS-RXN), EC 2.6.1.1
   2-oxoglutarate + L-aspartate ⇌ L-glutamate + oxaloacetate  (system)
   Genes: YP_097878.1

4. phosphoenolpyruvate carboxykinase (ATP) (PEPCARBOXYKIN-RXN), EC 4.1.1.49
   ATP + oxaloacetate → ADP + CO2 + phosphoenolpyruvate  (system)
   Genes: YP_101717.1

5. malate dehydrogenase (oxaloacetate-decarboxylating) (NADP+) (MALIC-NADP-RXN), EC 1.1.1.40
   (S)-malate + NADP+ → CO2 + NADPH + pyruvate  (system)
   Genes: YP_100882.1